One carbon pool by folate in Desulfosporosinus meridiei DSM 13257
Subsystem of KBase model GCF_000231385.2, a genome-scale metabolic model of Desulfosporosinus meridiei DSM 13257. It holds 9 reactions and 8 genes.
The model file names no subsystems; reactions are grouped by the subsystem or pathway that their identifiers have in BiGG, VMH, KEGG or MetaCyc, so a group may be only a fragment of its pathway.

reaction | equation | compartment | EC | gene rule | PMID
5-methyltetrahydrofolate:NADP+ oxidoreductase | NADP + 5-Methyltetrahydrofolate ⇌ NADPH + H+ + 5-10-Methylenetetrahydrofolate | cytosol | 1.5.1.20 | DESMER_RS07845 | -
5,10-methylenetetrahydrofolate:NADP+ oxidoreductase | NADP + 5-10-Methylenetetrahydrofolate ⇌ NADPH + 5-10-Methenyltetrahydrofolate | cytosol | 1.5.1.5 | DESMER_RS04955 | -
5,10-Methenyltetrahydrofolate 5-hydrolase(decyclizing) | H2O + 5-10-Methenyltetrahydrofolate ⇌ H+ + 10-Formyltetrahydrofolate | cytosol | 3.5.4.9 | (DESMER_RS00340 and DESMER_RS16705) or DESMER_RS04955 | -
Formate:tetrahydrofolate ligase (ADP-forming) | ATP + Formate + Tetrahydrofolate ⇌ ADP + Phosphate + 10-Formyltetrahydrofolate | cytosol | 6.3.4.3 | DESMER_RS00340 and DESMER_RS16705 | -
5-Formiminotetrahydrofolate ammonia-lyase (cyclizing) | NH3 + 5-10-Methenyltetrahydrofolate → 2 H+ + 5-Formiminotetrahydrofolate | cytosol | 4.3.1.4 | DESMER_RS04960 and DESMER_RS19300 | -
5-methyltetrahydrofolate:NAD+ oxidoreductase | NAD + 5-Methyltetrahydrofolate ⇌ NADH + H+ + 5-10-Methylenetetrahydrofolate | cytosol | 1.5.1.20 | DESMER_RS07845 | -
5-Formyltetrahydrofolate cyclo-ligase (ADP-forming) | ATP + 5-Formyltetrahydrofolate → ADP + Phosphate + 5-10-Methenyltetrahydrofolate | cytosol | 6.3.3.2 | DESMER_RS03400 | -
5,6,7,8-Tetrahydrofolate:NADP+ oxidoreductase | NADP + Tetrahydrofolate ⇌ NADPH + H+ + Dihydrofolate | cytosol | 1.5.1.3 | DESMER_RS06590 | -
Dihydrofolate:NADP+ oxidoreductase | NADP + Dihydrofolate ⇌ NADPH + H+ + Folate | cytosol | 1.5.1.3 | DESMER_RS06590 | -